# Cardiolipin Biosynthesis CL(i-14:0/18:2(9Z,11Z)/i-21:0/23:0) (SMP0702955)

Organism: Rattus norvegicus
Category: Metabolite Pathway / Metabolic
Propagated by homology from SMP0242340

## Summary
Cardiolipin (CL) is an important component of the inner mitochondrial membrane where it constitutes about 20% of the total lipid composition. It is essential for the optimal function of numerous enzymes that are involved in mitochondrial energy metabolism (Wikipedia). Cardiolipin biosynthesis occurs mainly in the mitochondria, but there also exists an alternative synthesis route for CDP-diacylglycerol that takes place in the endoplasmic reticulum. This second route may supplement this pathway. All membrane-localized enzymes are coloured dark green in the image. First, dihydroxyacetone phosphate (or glycerone phosphate) from glycolysis is used by the cytosolic enzyme glycerol-3-phosphate dehydrogenase [NAD(+)] to synthesize sn-glycerol 3-phosphate. Second, the mitochondrial outer membrane enzyme glycerol-3-phosphate acyltransferase esterifies an acyl-group to the sn-1 position of sn-glycerol 3-phosphate to form 1-acyl-sn-glycerol 3-phosphate (lysophosphatidic acid or LPA). Third, the enzyme 1-acyl-sn-glycerol-3-phosphate acyltransferase converts LPA into phosphatidic acid (PA or 1,2-diacyl-sn-glycerol 3-phosphate) by esterifying an acyl-group to the sn-2 position of the glycerol backbone. PA is then transferred to the inner mitochondrial membrane to continue cardiolipin synthesis. Fourth, magnesium-dependent phosphatidate cytidylyltransferase catalyzes the conversion of PA into CDP-diacylglycerol. Fifth, CDP-diacylglycerol--glycerol-3-phosphate 3-phosphatidyltransferase synthesizes phosphatidylglycerophosphate (PGP). Sixth, phosphatidylglycerophosphatase and protein-tyrosine phosphatase dephosphorylates PGP to form phosphatidylglycerol (PG). Last, cardiolipin synthase catalyzes the synthesis of cardiolipin by transferring a phosphatidyl group from a second CDP-diacylglycerol to PG. It requires a divalent metal cation cofactor.

## References
PMID 15057822, PMID 22673903, PMID 15489334, PMID 15632090